Bifidobacterium shunt in Faecalibacterium taiwanense
Subsystem of faecalibacterium_taiwanense (brovolia/bacmodel), a genome-scale metabolic model of Faecalibacterium taiwanense. It holds 56 reactions and 9 genes.

1. ATP:D-glucose 6-phosphotransferase, EC 2.7.1.1, 2.7.1.2
   D-Glucose + ATP -> H+ + ADP + D-glucose-6-phosphate  (cytosol)
   Genes: scaffold4_size319973_18

2. D-glucose-6-phosphate aldose-ketose-isomerase, EC 5.3.1.9
   D-glucose-6-phosphate <-> D-fructose-6-phosphate  (cytosol)
   Genes: scaffold1_size448814_269 or scaffold8_size144476_58

3. beta-D-Glucose 6-phosphate ketol-isomerase, EC 5.3.1.9
   beta-D-Glucose 6-phosphate <-> D-fructose-6-phosphate  (cytosol)
   Genes: scaffold1_size448814_269 or scaffold8_size144476_58

4. alpha-D-Glucose 6-phosphate ketol-isomerase, EC 5.3.1.9
   D-glucose-6-phosphate <-> beta-D-Glucose 6-phosphate  (cytosol)
   Genes: scaffold1_size448814_269 or scaffold8_size144476_58

5. ATP:acetate phosphotransferase, EC 2.7.2.1
   ATP + Acetate <-> ADP + Acetylphosphate  (cytosol)
   Genes: scaffold5_size311984_32

6. 2-phospho-D-glycerate hydro-lyase (phosphoenolpyruvate-forming), EC 4.2.1.11
   2-Phospho-D-glycerate <-> H2O + Phosphoenolpyruvate  (cytosol)
   Genes: scaffold5_size311984_173

7. ATP:pyruvate 2-O-phosphotransferase, EC 2.7.1.40
   H+ + ADP + Phosphoenolpyruvate -> Pyruvate + ATP  (cytosol)
   Genes: scaffold2_size492260_241

8. GTP:pyruvate 2-O-phosphotransferase, EC 2.7.1.40
   H+ + Phosphoenolpyruvate + GDP -> Pyruvate + GTP  (cytosol)
   Genes: scaffold2_size492260_241

9. CTP:pyruvate 2-O-phosphotransferase, EC 2.7.1.40
   H+ + Phosphoenolpyruvate + CDP -> Pyruvate + CTP  (cytosol)
   Genes: scaffold2_size492260_241

10. UTP:pyruvate 2-O-phosphotransferase, EC 2.7.1.40
   H+ + UDP + Phosphoenolpyruvate -> Pyruvate + UTP  (cytosol)
   Genes: scaffold2_size492260_241

11. ITP:pyruvate 2-O-phosphotransferase, EC 2.7.1.40
   H+ + Phosphoenolpyruvate + IDP -> Pyruvate + ITP  (cytosol)
   Genes: scaffold2_size492260_241

12. ITP:D-glucose 6-phosphotransferase, EC 2.7.1.1, 2.7.1.2
   D-Glucose + ITP -> H+ + D-glucose-6-phosphate + IDP  (cytosol)
   Genes: scaffold4_size319973_18

13. ITP:D-fructose 6-phosphotransferase, EC 2.7.1.1, 2.7.1.2
   ITP + D-Fructose -> H+ + IDP + D-fructose-6-phosphate  (cytosol)
   Genes: scaffold4_size319973_18

14. ITP:D-mannose 6-phosphotransferase, EC 2.7.1.1, 2.7.1.2
   ITP + D-Mannose -> H+ + IDP + D-mannose-6-phosphate  (cytosol)
   Genes: scaffold4_size319973_18

15. ITP:D-glucosamine 6-phosphotransferase, EC 2.7.1.1, 2.7.1.2
   ITP + GLUM -> H+ + IDP + D-Glucosamine phosphate  (cytosol)
   Genes: scaffold4_size319973_18

16. ITP:D-hexose 6-phosphotransferase, EC 2.7.1.1, 2.7.1.2
   ITP + D-Hexose -> IDP + D-Hexose 6-phosphate  (cytosol)
   Genes: scaffold4_size319973_18

17. ITP:D-hexose 6-phosphotransferase, EC 2.7.1.1, 2.7.1.2
   ITP + Sorbitol -> H+ + IDP + Sorbitol 6-phosphate  (cytosol)
   Genes: scaffold4_size319973_18

18. ITP:D-glucose 6-phosphotransferase, EC 2.7.1.1, 2.7.1.2
   ITP + ALPHA-D-GLUCOSE -> H+ + IDP + 6-O-phosphonato-alpha-D-glucopyranose  (cytosol)
   Genes: scaffold4_size319973_18

19. alpha-D-Glucose 6-phosphate ketol-isomerase, EC 5.3.1.9
   6-O-phosphonato-alpha-D-glucopyranose <-> 6-O-phosphonato-beta-D-fructofuranose  (cytosol)
   Genes: scaffold1_size448814_269 or scaffold8_size144476_58

20. ITP:D-glucose 6-phosphotransferase, EC 2.7.1.1, 2.7.1.2
   beta-D-Glucose + ITP -> H+ + IDP + beta-D-Glucose 6-phosphate  (cytosol)
   Genes: scaffold4_size319973_18

21. ITP:D-fructose 6-phosphotransferase, EC 2.7.1.1, 2.7.1.2
   ITP + D-Fructose -> H+ + IDP + 6-O-phosphonato-beta-D-fructofuranose  (cytosol)
   Genes: scaffold4_size319973_18

22. ITP:D-mannose 6-phosphotransferase, EC 2.7.1.1, 2.7.1.2
   ITP + ALPHA-D-MANNOSE -> H+ + IDP + D-mannose-6-phosphate  (cytosol)
   Genes: scaffold4_size319973_18

23. ITP:D-mannose 6-phosphotransferase, EC 2.7.1.1, 2.7.1.2
   ITP + beta-D-Mannose -> H+ + IDP + D-mannose-6-phosphate  (cytosol)
   Genes: scaffold4_size319973_18

24. ITP:D-glucosamine 6-phosphotransferase, EC 2.7.1.1, 2.7.1.2
   ITP + beta-D-Glucosamine -> H+ + IDP + D-Glucosamine phosphate  (cytosol)
   Genes: scaffold4_size319973_18

25. dATP:pyruvate 2-O-phosphotransferase, EC 2.7.1.40
   H+ + Phosphoenolpyruvate + dADP -> Pyruvate + dATP  (cytosol)
   Genes: scaffold2_size492260_241

26. dATP:D-glucose 6-phosphotransferase, EC 2.7.1.1, 2.7.1.2
   D-Glucose + dATP -> H+ + D-glucose-6-phosphate + dADP  (cytosol)
   Genes: scaffold4_size319973_18

27. dATP:D-fructose 6-phosphotransferase, EC 2.7.1.1, 2.7.1.2
   D-Fructose + dATP -> H+ + D-fructose-6-phosphate + dADP  (cytosol)
   Genes: scaffold4_size319973_18

28. dATP:D-mannose 6-phosphotransferase, EC 2.7.1.1, 2.7.1.2
   dATP + D-Mannose -> H+ + dADP + D-mannose-6-phosphate  (cytosol)
   Genes: scaffold4_size319973_18

29. dATP:D-glucosamine 6-phosphotransferase, EC 2.7.1.1, 2.7.1.2
   dATP + GLUM -> H+ + D-Glucosamine phosphate + dADP  (cytosol)
   Genes: scaffold4_size319973_18

30. dATP:D-hexose 6-phosphotransferase, EC 2.7.1.1, 2.7.1.2
   dATP + D-Hexose -> dADP + D-Hexose 6-phosphate  (cytosol)
   Genes: scaffold4_size319973_18

31. dATP:D-hexose 6-phosphotransferase, EC 2.7.1.1, 2.7.1.2
   dATP + Sorbitol -> H+ + dADP + Sorbitol 6-phosphate  (cytosol)
   Genes: scaffold4_size319973_18

32. dATP:D-glucose 6-phosphotransferase, EC 2.7.1.1, 2.7.1.2
   dATP + ALPHA-D-GLUCOSE -> H+ + dADP + 6-O-phosphonato-alpha-D-glucopyranose  (cytosol)
   Genes: scaffold4_size319973_18

33. dATP:D-glucose 6-phosphotransferase, EC 2.7.1.1, 2.7.1.2
   beta-D-Glucose + dATP -> H+ + dADP + beta-D-Glucose 6-phosphate  (cytosol)
   Genes: scaffold4_size319973_18

34. dATP:D-fructose 6-phosphotransferase, EC 2.7.1.1, 2.7.1.2
   D-Fructose + dATP -> H+ + dADP + 6-O-phosphonato-beta-D-fructofuranose  (cytosol)
   Genes: scaffold4_size319973_18

35. dATP:D-mannose 6-phosphotransferase, EC 2.7.1.1, 2.7.1.2
   dATP + ALPHA-D-MANNOSE -> H+ + dADP + D-mannose-6-phosphate  (cytosol)
   Genes: scaffold4_size319973_18

36. dATP:D-mannose 6-phosphotransferase, EC 2.7.1.1, 2.7.1.2
   dATP + beta-D-Mannose -> H+ + dADP + D-mannose-6-phosphate  (cytosol)
   Genes: scaffold4_size319973_18

37. dATP:D-glucosamine 6-phosphotransferase, EC 2.7.1.1, 2.7.1.2
   dATP + beta-D-Glucosamine -> H+ + D-Glucosamine phosphate + dADP  (cytosol)
   Genes: scaffold4_size319973_18

38. dGTP:pyruvate 2-O-phosphotransferase, EC 2.7.1.40
   H+ + Phosphoenolpyruvate + dGDP -> Pyruvate + dGTP  (cytosol)
   Genes: scaffold2_size492260_241

39. NTP:pyruvate O2-phosphotransferase, EC 2.7.1.40
   H+ + Phosphoenolpyruvate + NDP -> Pyruvate + NTP  (cytosol)
   Genes: scaffold2_size492260_241

40. ATP:D-fructose 6-phosphotransferase, EC 2.7.1.1, 2.7.1.2
   ATP + D-Fructose -> H+ + ADP + D-fructose-6-phosphate  (cytosol)
   Genes: scaffold4_size319973_18

41. D-Glyceraldehyde-3-phosphate:NAD+ oxidoreductase(phosphorylating), EC 1.2.1.12
   Phosphate + NAD + Glyceraldehyde3-phosphate <-> H+ + NADH + 1,3-Bisphospho-D-glycerate  (cytosol)
   Genes: scaffold1_size448814_288

42. ATP:3-phospho-D-glycerate 1-phosphotransferase, EC 2.7.2.3
   ATP + 3-Phosphoglycerate <-> ADP + 1,3-Bisphospho-D-glycerate  (cytosol)
   Genes: scaffold1_size448814_359

43. ATP:D-mannose 6-phosphotransferase, EC 2.7.1.1, 2.7.1.2
   ATP + D-Mannose -> H+ + ADP + D-mannose-6-phosphate  (cytosol)
   Genes: scaffold4_size319973_18

44. ATP:propanoate phosphotransferase, EC 2.7.2.15, 2.7.2.1
   ATP + Propionate <-> ADP + Propionyl phosphate  (cytosol)
   Genes: scaffold5_size311984_32

45. 2-Phospho-D-glycerate 2,3-phosphomutase, EC 5.4.2.12
   2-Phospho-D-glycerate <-> 3-Phosphoglycerate  (cytosol)
   Genes: scaffold1_size448814_361

46. ATP:beta-D-glucose 6-phosphotransferase, EC 2.7.1.1, 2.7.1.2
   beta-D-Glucose + ATP -> H+ + ADP + beta-D-Glucose 6-phosphate  (cytosol)
   Genes: scaffold4_size319973_18

47. ATP:D-glucosamine 6-phosphotransferase, EC 2.7.1.1, 2.7.1.2
   ATP + GLUM -> H+ + ADP + D-Glucosamine phosphate  (cytosol)
   Genes: scaffold4_size319973_18

48. ATP:D-hexose 6-phosphotransferase, EC 2.7.1.1, 2.7.1.2
   ATP + D-Hexose -> ADP + D-Hexose 6-phosphate  (cytosol)
   Genes: scaffold4_size319973_18

49. ATP:D-hexose 6-phosphotransferase, EC 2.7.1.1, 2.7.1.2
   ATP + Sorbitol -> H+ + ADP + Sorbitol 6-phosphate  (cytosol)
   Genes: scaffold4_size319973_18

50. 3-Phospho-D-erythronate hydro-lyase, EC 4.2.1.11
   3-Phospho-D-erythronate <-> H2O + Phosphoenol-4-deoxy-3-tetrulosonate  (cytosol)
   Genes: scaffold5_size311984_173

51. ATP:D-fructose 6-phosphotransferase, EC 2.7.1.1, 2.7.1.2
   ATP + D-Fructose -> H+ + ADP + 6-O-phosphonato-beta-D-fructofuranose  (cytosol)
   Genes: scaffold4_size319973_18

52. ATP:D-mannose 6-phosphotransferase, EC 2.7.1.1, 2.7.1.2
   ATP + ALPHA-D-MANNOSE -> H+ + ADP + D-mannose-6-phosphate  (cytosol)
   Genes: scaffold4_size319973_18

53. ATP:D-mannose 6-phosphotransferase, EC 2.7.1.1, 2.7.1.2
   ATP + beta-D-Mannose -> H+ + ADP + D-mannose-6-phosphate  (cytosol)
   Genes: scaffold4_size319973_18

54. ATP:alpha-D-glucose 6-phosphotransferase, EC 2.7.1.1, 2.7.1.2
   ATP + ALPHA-D-GLUCOSE -> H+ + ADP + 6-O-phosphonato-alpha-D-glucopyranose  (cytosol)
   Genes: scaffold4_size319973_18

55. ATP:D-glucosamine 6-phosphotransferase, EC 2.7.1.1, 2.7.1.2
   ATP + beta-D-Glucosamine -> H+ + ADP + D-Glucosamine phosphate  (cytosol)
   Genes: scaffold4_size319973_18

56. ATP:D-fructose 6-phosphotransferase, EC 2.7.1.1, 2.7.1.2
   ATP + FRUCTOSE -> H+ + ADP + 6-O-phosphonato-beta-D-fructofuranose  (cytosol)
   Genes: scaffold4_size319973_18

Genes: scaffold2_size492260_241, scaffold4_size319973_18, scaffold5_size311984_32, scaffold5_size311984_173, scaffold1_size448814_269, scaffold8_size144476_58, scaffold1_size448814_288, scaffold1_size448814_359, scaffold1_size448814_361